iCN718 strain model 470.771: genome-scale metabolic model of Acinetobacter baumannii strain 470.771
A strain model derived from iCN718 by gene presence; gene names are those of the reference strain.

The model has 1008 reactions, 888 metabolites and 681 genes. Metabolites by compartment: cytosol 767, extracellular space 119, periplasm 1, endoplasmic reticulum 1.

Subsystems (reactions, genes):
- Extracellular exchange: 119, 0
- Reactions with no subsystem: 67, 28
- Purine metabolism: 41, 27
- Pyrimidine metabolism: 27, 15
- Phenylalanine, tyrosine and tryptophan biosynthesis: 25, 27
- Glycerophospholipid metabolism: 24, 30
- Glycine, serine and threonine metabolism: 20, 33
- Urea cycle and metabolism of amino groups: 20, 25
- Porphyrin and chlorophyll metabolism: 20, 13
- Pyruvate metabolism: 19, 28
- Arginine and proline metabolism: 18, 13
- Histidine metabolism: 18, 26
- Nicotinate and nicotinamide metabolism: 18, 16
- Glycolysis/ Gluconeogenesis: 17, 30
- Tyrosine metabolism: 17, 36
- Ubiquinone biosynthesis: 16, 8
- Butanoate metabolism: 15, 38
- Valine, leucine and isoleucine biosynthesis: 14, 15
- Purine metabolism (De novo): 14, 15
- Valine, leucine and isoleucine degradation: 14, 27
- Folate biosynthesis: 14, 13
- Nitrogen metabolism: 13, 15
- Lipopolysaccharide biosynthesis: 13, 13
- Cysteine metabolism: 12, 10
- TCA cycle: 11, 17
- Pentose phosphate pathway: 11, 11
- Methionine metabolism: 11, 11
- Lysine biosynthesis: 11, 14
- Tryptophan metabolism: 11, 18
- Peptidoglycan biosynthesis: 11, 9
- Vitamin B6 metabolism: 11, 7
- Pantothenate and CoA biosynthesis: 11, 10
- Propanoate metabolism: 10, 23
- Phenylalanine metabolism: 10, 24
- Riboflavin metabolism: 10, 8
- Aminosugars metabolism: 9, 7
- Glyoxylate and dicarboxylate metabolism: 9, 10
- Fatty acid metabolism: 9, 14
- Thiamine metabolism: 9, 8
- One carbon pool by folate: 9, 7
- Biosynthesis of steroids: 8, 6
- Pyrimidine metabolism (De novo): 8, 7
- Alanine and aspartate metabolism: 8, 10
- Intracellular demand: 8, 0
- Oxidative phosphorylation: 7, 29
- Glycerolipid metabolism: 7, 10
- Glutamate metabolism: 7, 13
- Selenoamino acid metabolism: 7, 8
- Fructose and mannose metabolism: 6, 13
- Sulfur metabolism: 6, 6
- Biotin metabolism: 6, 5
- Nucleotide sugars metabolism: 5, 1
- beta-Alanine metabolism: 5, 7
- Glutathione metabolism: 5, 8
- Lysine degradation: 5, 4
- Fatty acid biosynthesis: 4, 16
- Starch and sucrose metabolism: 3, 2
- Aminophosphonate metabolism: 3, 5
- FUM transport: 3, 3
- ALA transport: 3, 1
- ARG transport: 3, 1
- ASN transport: 3, 0
- GLN transport: 3, 0
- GLU transport: 3, 6
- GLY transport: 3, 0
- PRO transport: 3, 4
- Galactose metabolism: 2, 2
- D-Glutamine and D-glutamate metabolism: 2, 4
- D-Alanine metabolism: 2, 3
- Biomass and maintenance functions: 2, 0
- MAL transport: 2, 2
- SUCC transport: 2, 1
- ASP transport: 2, 5
- CYS transport: 2, 0
- HIS transport: 2, 4
- ILE transport: 2, 1
- LEU transport: 2, 1
- LYS transport: 2, 5
- MET transport: 2, 6
- PHE transport: 2, 3
- SER transport: 2, 0
- THR transport: 2, 0
- TYR transport: 2, 2
- VAL transport: 2, 1
- Cyanoamino acid metabolism: 2, 1
- Transport, Extracellular: 2, 2
- Pentose and glucuronate interconversions: 1, 1
- Ascorbate and aldarate metabolism: 1, 4
- Inositol metabolism: 1, 2
- Taurine and hypotaurine metabolism: 1, 1
- Coenzymes and prosthetic groups: 1, 2
- IMAL transport: 1, 0
- FRU transport: 1, 0
- GLC transport: 1, 0
- GLUC transport: 1, 0
- MLT transport: 1, 0
- MNT transport: 1, 0
- NAGA transport: 1, 0
- SUC transport: 1, 0
- TRE transport: 1, 0
- 2PG transport: 1, 0
- 3PG transport: 1, 0
- AKG transport: 1, 1
- CIT transport: 1, 0
- FORMATE transport: 1, 0
- ICIT transport: 1, 0
- GLYCOLATE transport: 1, 0
- NO3 transport: 1, 3
- PI transport: 1, 1
- SLF transport: 1, 4
- DALA transport: 1, 0
- DGLU transport: 1, 0
- TRP transport: 1, 2
- DSER transport: 1, 0
- ORN transport: 1, 1
- PTRC transport: 1, 0
- SPRMD transport: 1, 0
- UREA transport: 1, 0
- CHOLINE transport: 1, 4
- ADN transport: 1, 0
- CYTD transport: 1, 0
- DA transport: 1, 0
- DC transport: 1, 0
- DG transport: 1, 0
- DT transport: 1, 0
- DU transport: 1, 0
- GSN transport: 1, 0
- URI transport: 1, 0
- CT transport: 1, 2
- XAN transport: 1, 1
- URA transport: 1, 3
- TR transport: 1, 7
- ETHA transport: 1, 0
- BETAINE transport: 1, 1
- BZ transport: 1, 0
- Glycolysis/Gluconeogensis/Butanoate metabolism: 1, 0
- Fatty acid biosynthesis             (nonanoic acid; c9:0): 1, 8
- Fatty acid biosynthesis             (decanoic acid; c10:0): 1, 8
- Fatty acid biosynthesis         (undecanoic acid; c11:0): 1, 8
- Fatty acid biosynthesis         (dodecanoic acid; c12:0): 1, 8
- Fatty acid biosynthesis           (tridecanoic acid; c13:0): 1, 8
- Fatty acid biosynthesis       (tetradecanoic acid; c14:0): 1, 8
- Fatty acid biosynthesis     (pentadecanoic acid; c15:0): 1, 8
- Fatty acid biosynthesis     (pentadecenoic acid; c15:1): 1, 8
- Fatty acid biosynthesis      (hexadecanoic acid; c16:0): 1, 8
- Fatty acid biosynthesis      (hexadecenoic acid; c16:1): 1, 8
- Fatty acid biosynthesis     (heptadecanoic acid; c17:0): 1, 8
- Fatty acid biosynthesis     (heptadecenoic acid; c17:1): 1, 8
- Fatty acid biosynthesis      (octadecanoic acid; c18:0): 1, 8
- Fatty acid biosynthesis      (octadecenoic acid; c18:1): 1, 8
- Fatty acid biosynthesis     (nonadecanoic acid; c19:0): 1, 8
- Fatty acid biosynthesis     (nonadecenoic acid; c19:1): 1, 8
- Fatty acid biosynthesis          (eicosanoic acid; c20:0): 1, 8
- Fatty acid metabolism           (decanoic acid; c10:0): 1, 21
- Fatty acid metabolism           (dodecanoic acid; c12:0): 1, 21
- Fatty acid metabolism        (tetradecanoic acid; c14:0): 1, 21
- Fatty acid metabolism      (pentadecanoic acid; c15:0): 1, 21
- Fatty acid metabolism       (hexadecanoic acid; c16:0): 1, 21
- Fatty acid metabolism       (hexadecenoic acid; c16:1): 1, 21
- Fatty acid metabolism       (heptadecanoic acid; c17:0): 1, 21
- Fatty acid metabolism       (heptadecenoic acid; c17:1): 1, 21
- Fatty acid metabolism        (octadecanoic acid; c18:0): 1, 21
- Fatty acid metabolism        (octadecenoic acid; c18:1): 1, 21
- Intracellular source/sink: 1, 0

Biomass reaction BIOMASS__3: 46 ATP C10H12N5O13P3 + 0.03 Cav c + 0.02 Lipids c + 0.005 Lps c + 0.027 Peptido + 0.04 Phospholipid c + 0.6 protein + 0.19 RNA c => 46 ADP C10H12N5O10P2 + Biomass: total + 46 Phosphate